# Cardiolipin Biosynthesis CL(18:0/22:6(4Z,7Z,10Z,13Z,16Z,19Z)/18:1(11Z)/18:0) (SMP0028384, PW029261)

Organism: Homo sapiens
Category: Metabolic

## Reactions and transport
1. NADH + Dihydroxyacetone phosphate + Hydrogen Ion => NAD + Glycerol 3-phosphate; catalyst: Glycerol-3-phosphate dehydrogenase [NAD(+)], cytoplasmic (GPD1)
2. Stearoyl-CoA + Glycerol 3-phosphate => Coenzyme A + LPA(18:0/0:0); catalyst: Glycerol-3-phosphate acyltransferase 1, mitochondrial (GPAM)
3. Docosahexaenoyl-CoA + LPA(18:0/0:0) => Coenzyme A + PA(18:0/22:6(4Z,7Z,10Z,13Z,16Z,19Z)); catalyst: 1-acyl-sn-glycerol-3-phosphate acyltransferase epsilon (AGPAT5)
4. Cytidine triphosphate + PA(18:0/22:6(4Z,7Z,10Z,13Z,16Z,19Z)) => CDP-DG(18:0/22:6(4Z,7Z,10Z,13Z,16Z,19Z)) + Pyrophosphate; catalyst: Phosphatidate cytidylyltransferase 2 (CDS2); EC 2.7.7.41
5. CDP-DG(18:0/22:6(4Z,7Z,10Z,13Z,16Z,19Z)) + Glycerol 3-phosphate => Cytidine monophosphate + PGP(18:0/22:6(4Z,7Z,10Z,13Z,16Z,19Z)); catalyst: CDP-diacylglycerol--glycerol-3-phosphate 3-phosphatidyltransferase, mitochondrial (PGS1); EC 2.7.8.5
6. Water + PGP(18:0/22:6(4Z,7Z,10Z,13Z,16Z,19Z)) => PG(18:0/22:6(4Z,7Z,10Z,13Z,16Z,19Z)) + Phosphate; catalyst: Phosphatidylglycerophosphatase and protein-tyrosine phosphatase 1 (PTPMT1)
7. PG(18:0/22:6(4Z,7Z,10Z,13Z,16Z,19Z)) + CDP-DG(18:1(11Z)/18:0) => Cytidine monophosphate + CL(18:0/22:6(4Z,7Z,10Z,13Z,16Z,19Z)/18:1(11Z)/18:0); catalyst: Cardiolipin synthase (CRLS1)

## Linked pathways
Glycolysis via Dihydroxyacetone phosphate

## Proteins
Phosphatidate cytidylyltransferase 2 (CDS2, O95674); Cardiolipin synthase (CRLS1, Q9UJA2); CDP-diacylglycerol--glycerol-3-phosphate 3-phosphatidyltransferase, mitochondrial (PGS1, Q32NB8); Glycerol-3-phosphate acyltransferase 1, mitochondrial (GPAM, Q9HCL2); Glycerol-3-phosphate dehydrogenase [NAD(+)], cytoplasmic (GPD1, P21695); Phosphatidylglycerophosphatase and protein-tyrosine phosphatase 1 (PTPMT1, Q8WUK0); 1-acyl-sn-glycerol-3-phosphate acyltransferase epsilon (AGPAT5, Q9NUQ2)

## Metabolites
CDP-DG(18:0/22:6(4Z,7Z,10Z,13Z,16Z,19Z)); CDP-DG(18:1(11Z)/18:0); CL(18:0/22:6(4Z,7Z,10Z,13Z,16Z,19Z)/18:1(11Z)/18:0); Coenzyme A; Cytidine monophosphate; Cytidine triphosphate; Dihydroxyacetone phosphate; Docosahexaenoyl-CoA; Glycerol 3-phosphate; Hydrogen Ion; LPA(18:0/0:0); NAD; NADH; PA(18:0/22:6(4Z,7Z,10Z,13Z,16Z,19Z)); PG(18:0/22:6(4Z,7Z,10Z,13Z,16Z,19Z)); PGP(18:0/22:6(4Z,7Z,10Z,13Z,16Z,19Z)); Phosphate; Pyrophosphate; Stearoyl-CoA; Water

## Description
Cardiolipin (CL) is an important component of the inner mitochondrial membrane where it constitutes about 20% of the total lipid composition. It is essential for the optimal function of numerous enzymes that are involved in mitochondrial energy metabolism. (Wikipedia) Cardiolipin biosynthesis occurs mainly in the mitochondria, but there also exists an alternative synthesis route for CDP-diacylglycerol that takes place in the endoplasmic reticulum. This second route may supplement this pathway. All membrane-localized enzymes are coloured dark green in the image. First, dihydroxyacetone phosphate (or glycerone phosphate) from glycolysis is used by the cytosolic enzyme glycerol-3-phosphate dehydrogenase [NAD(+)] to synthesize sn-glycerol 3-phosphate. Second, the mitochondrial outer membrane enzyme glycerol-3-phosphate acyltransferase esterifies an acyl-group to the sn-1 position of sn-glycerol 3-phosphate to form 1-acyl-sn-glycerol 3-phosphate (lysophosphatidic acid or LPA). Third, the enzyme 1-acyl-sn-glycerol-3-phosphate acyltransferase converts LPA into phosphatidic acid (PA or 1,2-diacyl-sn-glycerol 3-phosphate) by esterifying an acyl-group to the sn-2 position of the glycerol backbone. PA is then transferred to the inner mitochondrial membrane to continue cardiolipin synthesis. Fourth, magnesium-dependent phosphatidate cytidylyltransferase catalyzes the conversion of PA into CDP-diacylglycerol. Fifth, CDP-diacylglycerol--glycerol-3-phosphate 3-phosphatidyltransferase synthesizes phosphatidylglycerophosphate (PGP). Sixth, phosphatidylglycerophosphatase and protein-tyrosine phosphatase dephosphorylates PGP to form phosphatidylglycerol (PG). Last, cardiolipin synthase catalyzes the synthesis of cardiolipin by transferring a phosphatidyl group from a second CDP-diacylglycerol to PG. It requires a divalent metal cation cofactor.

## References
PMID 16678169, PMID 21173190, PMID 22409430, PMID 18238778, PMID 16460752, PMID 24549054, PMID 7772607, PMID 14702039, PMID 17974005